SRR9206443.asm1 (Gibbons-Lab/2021_microbiome_course_data): Other Amino Acid Metabolism
Organism: an organism or community that the file does not name
3 reactions and 2 genes.
The model file names no subsystems; reactions are grouped by the subsystem or pathway that their identifiers have in BiGG, VMH, KEGG or MetaCyc, so a group may be only a fragment of its pathway.

reaction | equation | compartment | EC | gene rule | PMID
AMID4: Amidase | Acetamide + H2O → Acetate + Ammonium | cytosol | 3.5.1.4 | k141_188_47 | -
CHOLD: Choline dehydrogenase | Choline + NAD+ → Betaine aldehyde + H+ + NADH | cytosol | 1.1.1.1 | k141_12_68 | -
NH4OHDs: NH4OH dissociation | H+ + Ammonium hydroxide ⇌ H2O + Ammonium | cytosol | - | - | -